Primary bile acid biosynthesis in Agathobacter rectalis DSM 17629
Subsystem of 657318.4 (emmamglass/PATHGENN), a genome-scale metabolic model of Agathobacter rectalis DSM 17629. It holds 4 reactions and 1 gene.
The model file names no subsystems; reactions are grouped by the subsystem or pathway that their identifiers have in BiGG, VMH, KEGG or MetaCyc, so a group may be only a fragment of its pathway.
Gene identifiers with a prefix, such as efau:EFAU085_01787, appear to be sequence matches in KEGG and can belong to other species.

1. Glycochenodeoxycholate amidohydrolase (rxn02795_c), EC 3.5.1.24
   Glycochenodeoxycholate + H2O <-> Glycine + Chenodiol  (cytosol)
   Genes: efau:EFAU085_01787

2. Glycocholate amidohydrolase (rxn04068_c), EC 3.5.1.24
   Glycocholate + H2O <-> Cholate + Glycine  (cytosol)
   Genes: efau:EFAU085_01787

3. Taurocholate amidohydrolase (rxn02015_c), EC 3.5.1.24
   Taurocholate + H2O <-> Taurine + Cholate  (cytosol)
   Genes: efau:EFAU085_01787

4. chenodeoxycholoyltaurine amidohydrolase (rxn02796_c), EC 3.5.1.24, 3.5.1.74
   Taurochenodeoxycholate + H2O <-> Taurine + Chenodiol  (cytosol)
   Genes: efau:EFAU085_01787